One subsystem of PlantCoreMetabolism v2.0.0 (ljs1002/A-role-for-fermentation-in-aerobic-conditions-as-revealed-by-computational-analysis), a genome-scale metabolic model of an organism or community that the file does not name: 7 reactions.

1. RXN-3522:NIL, EC 1.6.5.4
   2 CPD-318 + NADPH + H+ -> NADP + 2 L-Ascorbate  (plastid)

2. RXN-3521:NIL, EC 1.11.1.11
   HYDROGEN-PEROXIDE + 2 L-Ascorbate -> 2 CPD-318 + 2 H2O  (plastid)

3. RXN-3523:NIL
   2 CPD-318 -> L-DEHYDRO-ASCORBATE + L-Ascorbate  (plastid)

4. 1.8.5.1-RXN:Glutathione dehydrogenase (ascorbate)
   2 GSH + L-DEHYDRO-ASCORBATE -> 0.09 OXIDIZED-GLUTATHIONE + 0.91 OXIDIZED-GLUTATHIONE + L-Ascorbate + 0.09 H+  (plastid)

5. GLUTATHIONE-REDUCT-NADPH-RXN:Glutathione reductase (NADPH), EC 1.8.1.7
   NADPH + 1.09 H+ + 0.09 OXIDIZED-GLUTATHIONE + 0.91 OXIDIZED-GLUTATHIONE -> NADP + 2 GSH  (plastid)

6. 1.8.5.1-RXN:Glutathione dehydrogenase (ascorbate)
   2 GSH + L-DEHYDRO-ASCORBATE -> L-Ascorbate + 0.09 OXIDIZED-GLUTATHIONE + 0.09 H+ + 0.91 OXIDIZED-GLUTATHIONE  (mitochondrion)

7. GLUTATHIONE-REDUCT-NADPH-RXN:Glutathione reductase (NADPH), EC 1.8.1.7
   0.09 OXIDIZED-GLUTATHIONE + NADPH + 1.09 H+ + 0.91 OXIDIZED-GLUTATHIONE -> NADP + 2 GSH  (mitochondrion)

Subsystem: ascorbateglutathionecycle